EMBL GEMs Colibacter massiliensis Marseille P2911: Putative Transporters
Organism: Colibacter massiliensis Marseille P2911
3 reactions and 2 genes.
The model file names no subsystems; reactions are grouped by the subsystem or pathway that their identifiers have in BiGG, VMH, KEGG or MetaCyc, so a group may be only a fragment of its pathway.

1. D-galactarte transport via proton symport, reversible
   D-Galactarate [extracellular space] + H+ [extracellular space] <-> D-Galactarate [cytosol] + H+ [cytosol]
   Genes: WP_075572787.1

2. D-glucarate transport via proton symport, reversible
   D-Glucarate [extracellular space] + H+ [extracellular space] <-> D-Glucarate [cytosol] + H+ [cytosol]
   Genes: WP_075572787.1

3. 4-aminobutyrate/glutamate antiport
   4-Aminobutanoate [cytosol] + L-Glutamate [extracellular space] <-> L-Glutamate [cytosol] + 4-Aminobutanoate [extracellular space]
   Genes: WP_075572963.1